# Cardiolipin Biosynthesis CL(i-12:0/13:0/21:0/22:0) (SMP0228025)

Organism: Homo sapiens
Category: Metabolite Pathway / Metabolic

## Description
Cardiolipin (CL) is an important component of the inner mitochondrial membrane where it constitutes about 20% of the total lipid composition. It is essential for the optimal function of numerous enzymes that are involved in mitochondrial energy metabolism (Wikipedia). Cardiolipin biosynthesis occurs mainly in the mitochondria, but there also exists an alternative synthesis route for CDP-diacylglycerol that takes place in the endoplasmic reticulum. This second route may supplement this pathway. All membrane-localized enzymes are coloured dark green in the image. First, dihydroxyacetone phosphate (or glycerone phosphate) from glycolysis is used by the cytosolic enzyme glycerol-3-phosphate dehydrogenase [NAD(+)] to synthesize sn-glycerol 3-phosphate. Second, the mitochondrial outer membrane enzyme glycerol-3-phosphate acyltransferase esterifies an acyl-group to the sn-1 position of sn-glycerol 3-phosphate to form 1-acyl-sn-glycerol 3-phosphate (lysophosphatidic acid or LPA). Third, the enzyme 1-acyl-sn-glycerol-3-phosphate acyltransferase converts LPA into phosphatidic acid (PA or 1,2-diacyl-sn-glycerol 3-phosphate) by esterifying an acyl-group to the sn-2 position of the glycerol backbone. PA is then transferred to the inner mitochondrial membrane to continue cardiolipin synthesis. Fourth, magnesium-dependent phosphatidate cytidylyltransferase catalyzes the conversion of PA into CDP-diacylglycerol. Fifth, CDP-diacylglycerol--glycerol-3-phosphate 3-phosphatidyltransferase synthesizes phosphatidylglycerophosphate (PGP). Sixth, phosphatidylglycerophosphatase and protein-tyrosine phosphatase dephosphorylates PGP to form phosphatidylglycerol (PG). Last, cardiolipin synthase catalyzes the synthesis of cardiolipin by transferring a phosphatidyl group from a second CDP-diacylglycerol to PG. It requires a divalent metal cation cofactor.

## Reactions among these elements
1. Dihydroxyacetone phosphate + NADH => Glycerol 3-phosphate + NAD; catalyst: Glycerol-3-phosphate dehydrogenase [NAD(+)], cytoplasmic (GPD1)
2. Isododecanoyl-CoA + Glycerol 3-phosphate => Coenzyme A + LysoPA(i-12:0/0:0); catalyst: Glycerol-3-phosphate acyltransferase (GPAM)

## Proteins
Glycerol-3-phosphate dehydrogenase [NAD(+)], cytoplasmic (GPD1, P21695); 1-Acyl-sn-glycerol-3-phosphate acyltransferase epsilon (AGPAT5, Q9NUQ2); Phosphatidate cytidylyltransferase 2 (CDS2, O95674); CDP-diacylglycerol--glycerol-3-phosphate 3-phosphatidyltransferase, mitochondrial (PGS1, Q32NB8); Phosphatidylglycerophosphatase and protein-tyrosine phosphatase 1 (PTPMT1, Q8WUK0); Cardiolipin synthase (CRLS1, Q9UJA2); Glycerol-3-phosphate acyltransferase

## Genes in the diagram
GPAM

## Metabolites
Coenzyme A; Cytidine monophosphate; Cytidine triphosphate; Dihydroxyacetone phosphate; Glycerol 3-phosphate; Hydrogen Ion; Isododecanoyl-CoA; LysoPA(i-12:0/0:0); NAD; NADH; PG(16:0/16:0); Phosphate; Pyrophosphate; Tridecanoyl-CoA; Water

## References
PMID 16678169, PMID 21173190, PMID 22409430, PMID 18238778, PMID 24549054, PMID 7772607, PMID 14702039, PMID 17974005